Model Exported from COBRA Toolbox (Ampholyt/ppa-yli-comparison): Riboflavin Metabolism
Organism: an organism or community that the file does not name
14 reactions.

- H2O + FMN → Phosphate + Riboflavin in the extracellular. acid phosphatase, extracellular (secreted) (EC 3.1.3.102, 3.1.3.2), no gene assigned.
- ATP + Riboflavin → H+ + ADP + FMN in the mitochondrion. riboflavin kinase, mitochondrial (EC 2.7.1.26), no gene assigned.
- H2O + H+ + 2,5-Diamino-6-(5'-phosphoribosylamino)-4-pyrimidineone → Ammonium + 5-Amino-6-(5'-phosphoribosylamino)uracil in the cytoplasm. diaminohydroxyphosphoribosylaminopryrimidine deaminase (25drapp) (EC 3.5.4.26), no gene assigned.
- H2O + FAD → 2 H+ + AMP + FMN in the cytoplasm. FAD diphosphatase (EC 3.6.1.18, 3.6.1.9), no gene assigned.
- H+ + ATP + FMN → Diphosphate + FAD in the cytoplasm. FMN adenylyltransferase (EC 2.7.7.2), no gene assigned.
- D-Ribulose 5-phosphate → H+ + Formate + 3,4-dihydroxy-2-butanone 4-phosphate in the cytoplasm. 3,4-Dihydroxy-2-butanone-4-phosphate synthase (EC 4.1.99.12), no gene assigned.
- 4-(1-D-Ribitylamino)-5-aminouracil + 3,4-dihydroxy-2-butanone 4-phosphate → 2 H2O + Phosphate + 6,7-Dimethyl-8-(1-D-ribityl)lumazine in the cytoplasm. riboflavin synthase (EC 2.5.1.78, 2.5.1.9), no gene assigned.
- 2 6,7-Dimethyl-8-(1-D-ribityl)lumazine → 4-(1-D-Ribitylamino)-5-aminouracil + Riboflavin in the cytoplasm. riboflavin synthase (EC 2.5.1.9), no gene assigned.
- Riboflavin + ATP → H+ + ADP + FMN in the cytoplasm. riboflavin kinase (EC 2.7.1.26), no gene assigned.
- 3 H2O + GTP → Diphosphate + 2 H+ + Formate + 2,5-Diamino-6-hydroxy-4-(5'-phosphoribosylamino)-pyrimidine in the cytoplasm. GTP cyclohydrolase II, no gene assigned.
- H+ + NADPH + 2,5-Diamino-6-hydroxy-4-(5'-phosphoribosylamino)-pyrimidine → NADP + 2,5-diamino-6-ribitylamino-4(3H)-pyrimidinone 5'-phosphate in the cytoplasm. 2,5-diamino-6-ribosylamino-4(3H)-pyrimidinone 5'-phosphate reductase (nadph), no gene assigned.
- H2O + H+ + 2,5-diamino-6-ribitylamino-4(3H)-pyrimidinone 5'-phosphate → Ammonium + 5-Amino-6-(5'-phosphoribitylamino)uracil in the cytoplasm. 2,5-diamino-6-ribitylamino-4(3H)-pyrimidinone 5'-phosphate deaminase, no gene assigned.
- NADP + 5-Amino-6-(5'-phosphoribitylamino)uracil → H+ + NADPH + 5-Amino-6-(5'-phosphoribosylamino)uracil in the cytoplasm. 5-amino-6-(5-phosphoribosylamino)uracil reductase (EC 1.1.1.193), no gene assigned.
- H2O + 5-Amino-6-(5'-phosphoribitylamino)uracil → Phosphate + 4-(1-D-Ribitylamino)-5-aminouracil in the cytoplasm. pyrimidine phosphatase (EC 3.1.3.-, 3.1.3.104), no gene assigned.